AGORA2 Escherichia coli O157 H7 str 2149: Vitamin B12 metabolism
Organism: Escherichia coli O157 H7 str 2149
18 reactions and 8 genes.

1. Cobinamide adenyltransferase, EC 2.5.1.17
   ATP + Cobinamide + H+ <=> Adenosyl cobinamide + triphosphate(5-)  (cytosol)
   Genes: A4C44_RS14890 or A4C44_RS20050

2. Adenosyl cobinamide kinase, EC 2.7.1.156
   Adenosyl cobinamide + ATP => Adenosyl cobinamide phosphate + ADP + H+  (cytosol)
   Genes: A4C44_RS10245

3. Adenosyl cobinamide phosphate guanyltransferase, EC 2.7.1.156
   Adenosyl cobinamide phosphate + GTP + H+ => Adenosine-GDP-cobinamide + Diphosphate  (cytosol)
   Genes: A4C44_RS10245

4. Adenosylcobalamin 5-phosphate synthase, EC 3.1.3.73
   Adenosine-GDP-cobinamide + N1-(alpha-D-ribosyl)-5,6-dimethylbenzimidazole => Adenosylcobalamin + GMP + H+  (cytosol)
   Genes: A4C44_RS10250

5. cob(I)alamin adenosyltransferase, EC 2.5.1.17
   ATP + Cob(I)alamin + H+ <=> Adenosylcobalamin + triphosphate(5-)  (cytosol)

6. Adenosyl cobinamide kinase (GTP), EC 2.7.1.156
   Adenosyl cobinamide + GTP => Adenosyl cobinamide phosphate + GDP + H+  (cytosol)
   Genes: A4C44_RS10245

7. precorrin-4 C11-methyltransferase, EC 2.1.1.133
   S-Adenosyl-L-methionine + cobalt-precorrin 4 => S-Adenosyl-L-homocysteine + cobalt-precorrin 5 + H+  (cytosol)

8. S adenosyl L methionine precorrin 1 C methyltransferase
   S-Adenosyl-L-methionine + Precorrin 1 <=> S-Adenosyl-L-homocysteine + dihydrosirohydrochlorin  (cytosol)
   Genes: A4C44_RS02430

9. S adenosyl L methionine uroporphyrinogen III C methyltransferase
   S-Adenosyl-L-methionine + Uroporphyrinogen III <=> S-Adenosyl-L-homocysteine + H+ + Precorrin 1  (cytosol)
   Genes: A4C44_RS02430

10. sirohydrochlorin dehydrogenase (NAD), EC 1.3.1.76, 2.1.1.107
   dihydrosirohydrochlorin + NAD+ => H+ + NADH + sirohydrochlorin  (cytosol)

11. sirohydrochlorin ferrochelatase, EC 2.1.1.107, 1.3.1.76, 4.99.1.4
   Fe2+ + sirohydrochlorin => 3 H+ + Siroheme  (cytosol)
   Genes: A4C44_RS02430

12. precorrin-5 C1-methyltransferase, EC 2.1.1.-
   S-Adenosyl-L-methionine + cobalt-precorrin 5 + H2O => Acetaldehyde + S-Adenosyl-L-homocysteine + cobalt-precorrin 6 + H+  (cytosol)

13. Oxygen Independent coproporphyrinogen-III oxidase, EC 1.3.99.22
   2 S-Adenosyl-L-methionine + Coproporphyrinogen III => 2 CO2 + 2 5-Deoxyadenosine + 2 L-methionine + Protoporphyrinogen IX  (cytosol)
   Genes: A4C44_RS26940

14. protoporphyrinogen oxidase (anaerobic), EC 1.3.3.4
   3 Fumarate + Protoporphyrinogen IX => Protoporphyrin + 3 Succinate  (cytosol)
   Genes: A4C44_RS27030

15. cob(II)yrinic acid a,c-diamide reductase, EC 1.16.8.1
   2 Cob(II)yrinate a,c diamide + NADH => 2 Cob(I)yrinate a,c diamide + H+ + NAD+  (cytosol)

16. cob(I)yrinic acid a,c-diamide adenosyltransferase, EC 2.5.1.17
   ATP + Cob(I)yrinate a,c diamide + H+ => Adenosyl cobyrinate diamide + triphosphate(5-)  (cytosol)
   Genes: A4C44_RS20050 or A4C44_RS14890

17. L threonine kinase, EC 2.7.1.177
   ATP + L-threonine => ADP + H+ + L-Threonine O-3-phosphate  (cytosol)

18. alpha-ribazole 5-phosphate phosphatase, EC 3.1.3.-
   N1-(5-Phospho-alpha-D-ribosyl)-5,6-dimethylbenzimidazole + H2O => phosphate + N1-(alpha-D-ribosyl)-5,6-dimethylbenzimidazole  (cytosol)
   Genes: A4C44_RS20490